athaliana (AuReMe/aureme_docker): Fluorobenzoate degradation
Organism: an organism or community that the file does not name
3 reactions and 5 genes.

- 4-Fluorocyclohexadiene-cis,cis-1,2-diol + NAD+ → 4-Fluorocatechol + NADH + H+_c in the cytosol. isoflavone reductase, putative (EC 1.3.1.-), encoded by P52577_AT1G75280 or A0A0B7FS78_AT1G75280 or A0A0B7G3P8_AT1G75280 or Q9SVP6_AT4G13660.
- 5-Fluoromuconolactone + H2O_c → 2-Maleylacetate + Hydrofluoric acid in the cytosol. dienelactone hydrolase family protein (EC 3.1.1.45), encoded by O80889_AT2G32520.
- 4-Fluoromuconolactone + H2O_c → 2-Maleylacetate + Hydrofluoric acid in the cytosol. dienelactone hydrolase family protein (EC 3.1.1.45), encoded by O80889_AT2G32520.